One subsystem of Gilliamella_apicola_wkB1GF (mSoraya/microbial_interactions), a genome-scale metabolic model of Gilliamella apicola: 4 reactions and 2 genes.
The model file names no subsystems; reactions are grouped by the subsystem or pathway that their identifiers have in BiGG, VMH, KEGG or MetaCyc, so a group may be only a fragment of its pathway.

reaction | equation | compartment | EC | gene rule | PMID
4-(2-Aminoethyl)-1,2-benzenediol:oxygen oxidoreductase(deaminating)(flavin-containing) | Dopamine + H2O + O2 -> 3,4-Dihydroxyphenylacetaldehyde + Hydrogen peroxide + Ammonium | periplasm | 1.4.99.4 | - | -
Allantoinase | Allantoin + H2O -> Allantoate + H+ | cytosol | 3.5.2.5 | allB | -
Tyramine:oxygen oxidoreductase(deaminating)(flavin-containing) (periplasm) | H2O + O2 + Tyramine -> 4-Hydroxyphenylacetaldehyde + Hydrogen peroxide + Ammonium | periplasm | 1.4.99.4 | - | -
Ureidoglycolate hydrolase | 2 H+ + H2O + (-)-Ureidoglycolate -> CO2 + Glyoxylate + 2 Ammonium | cytosol | 3.5.3.19 | GAPWK_RS08715 | -

Genes: allB, GAPWK_RS08715

Subsystem: Nitrogen metabolism